One subsystem of Path2Models BMID000000141129, a genome-scale metabolic model of Meiothermus silvanus (strain ATCC 700542 / DSM 9946 / VI-R2): 26 reactions and 34 genes.
The model assigns no subsystems; reactions are grouped by the KEGG pathway of their KEGG reaction, so a group may be only a fragment of its pathway. Arrows are two-way because the pipeline did not curate directions.

1. protoheme IX farnesyltransferase, EC 2.5.1.-
   H2O + heme b + Farnesyl diphosphate ⇌ diphosphate(3-) + ferroheme o  (intracellular)
   Genes: Mesil_0627 or MetaCyc_GJ9Q_637_MONOMER

2. L-glutamate:tRNA(Glu) ligase (AMP-forming), EC 6.1.1.17, 6.1.1.24
   ATP + L-glutamate + tRNA(Glu) ⇌ diphosphate(3-) + AMP + L-glutamyl-tRNA(Glu)  (intracellular)
   Genes: Mesil_1516 or MetaCyc_GJ9Q_1542_MONOMER

3. L-glutamate-semialdehyde: NADP+ oxidoreductase(L-glutamyl-tRNA(Glu)-forming), EC 1.2.1.70
   H(+) + NADPH + L-glutamyl-tRNA(Glu) ⇌ (S)-4-amino-5-oxopentanoic acid zwitterion + NADP(+) + tRNA(Glu)  (intracellular)
   Genes: Mesil_2983 or MetaCyc_GJ9Q_3031_MONOMER

4. (S)-4-Amino-5-oxopentanoate 4,5-aminomutase, EC 5.4.3.8
   5-aminolevulinate ⇌ (S)-4-amino-5-oxopentanoic acid zwitterion  (intracellular)
   Genes: Mesil_2410 or Mesil_2982 or MetaCyc_GJ9Q_3030_MONOMER

5. R05222, EC 2.7.7.62
   H(+) + GTP + adenosylcobinamide phosphate(1-) ⇌ diphosphate(3-) + adenosylcobinamide-GDP  (intracellular)
   Genes: Mesil_3404

6. R05223, EC 2.7.8.26
   H(+) + GMP(3-) + adenosylcobalamin ⇌ adenosylcobinamide-GDP + alpha-ribazole  (intracellular)
   Genes: Mesil_3406

7. protoheme ferro-lyase (protoporphyrin-forming), EC 4.99.1.1
   2 H(+) + heme b ⇌ Fe(2+) + Protoporphyrin  (intracellular)
   Genes: Mesil_2991 or MetaCyc_GJ9Q_3039_MONOMER

8. S-Adenosyl-L-methionine:uroporphyrin-III C-methyltransferase, EC 4.99.1.4
   H(+) + 2 H(+) + siroheme ⇌ Fe(2+) + sirohydrochlorin  (intracellular)
   Genes: Mesil_3311

9. S-Adenosyl-L-methionine:uroporphyrin-III C-methyltransferase, EC 1.3.1.76, 2.1.1.107
   H(+) + NADH(2-) + sirohydrochlorin ⇌ NAD(+) + dihydrosirohydrochlorin  (intracellular)
   Genes: Mesil_3311

10. S-adenosyl-L-methionine:uroporphyrin-III C-methyltransferase, EC 2.1.1.107
   H(+) + 2 S-adenosyl-L-homocysteine + dihydrosirohydrochlorin ⇌ 2 S-adenosyl-L-methionine + uroporphyrinogen III(8-)  (intracellular)
   Genes: Mesil_3310

11. coproporphyrinogen-III:S-adenosyl-L-methionine oxidoreductase(decarboxylating), EC 1.3.99.22
   2 CO(2) + 2 5'-deoxyadenosine + protoporphyrinogen(2-) + 2 L-methionine zwitterion ⇌ 2 S-adenosyl-L-methionine + coproporphyrinogen III(4-)  (intracellular)
   Genes: Mesil_2010 or MetaCyc_GJ9Q_2048_MONOMER

12. Uroporphyrinogen-III carboxy-lyase, EC 4.1.1.37
   4 H(+) + uroporphyrinogen III(8-) ⇌ 4 CO(2) + coproporphyrinogen III(4-)  (intracellular)
   Genes: Mesil_2989 or MetaCyc_GJ9Q_3037_MONOMER

13. Uroporphyrinogen I carboxy-lyase, EC 4.1.1.37
   4 H(+) + uroporphyrinogen I ⇌ 4 CO(2) + coproporphyrinogen I  (intracellular)
   Genes: Mesil_2989 or MetaCyc_GJ9Q_3037_MONOMER

14. Coproporphyrinogen:oxygen oxidoreductase(decarboxylating), EC 1.3.3.3
   2 H(+) + dioxygen + coproporphyrinogen III(4-) ⇌ 2 CO(2) + 2 H2O + protoporphyrinogen(2-)  (intracellular)
   Genes: Mesil_2010

15. protoporphyrinogen-IX:oxygen oxidoreductase, EC 1.3.3.4
   3 hydrogen peroxide + Protoporphyrin ⇌ protoporphyrinogen(2-) + 3 dioxygen  (intracellular)
   Genes: Mesil_2992 or Mesil_0168 or MetaCyc_GJ9Q_2024_MONOMER or MetaCyc_GJ9Q_3040_MONOMER

16. protoporphyrinogen IX:menaquinone oxidoreductase, EC 1.3.5.3
   Protoporphyrin + 3 Menaquinol ⇌ protoporphyrinogen(2-) + 3 Menaquinone  (intracellular)
   Genes: Mesil_0168 or Mesil_2992

17. Hydroxymethylbilane hydro-lyase(cyclizing), EC 4.2.1.75
   H2O + uroporphyrinogen III(8-) ⇌ preuroporphyrinogen(8-)  (intracellular)
   Genes: Mesil_2985

18. porphobilinogen:(4-[2-carboxyethyl]-3-[carboxymethyl]pyrrol-2-yl)methyltransferase (hydrolysing), EC 2.5.1.61, 4.2.1.24, 4.3.1.8
   H2O + 4 porphobilinogen(1-) ⇌ 4 NH4(+) + preuroporphyrinogen(8-)  (intracellular)
   Genes: Mesil_0353 or Mesil_2984

19. Magnesium-protoporphyrin IX chelatase, EC 6.6.1.1
   H2O + ATP + Mg(2+) + Protoporphyrin ⇌ 3 H(+) + ADP + phosphate + Mg-protoporphyrin  (intracellular)
   Genes: Mesil_1093

20. 5-aminolevulinate hydro-lyase (adding 5-aminolevulinate and cyclizing; porphobilinogen-forming), EC 4.2.1.24
   H(+) + 2 H2O + porphobilinogen(1-) ⇌ 2 5-aminolevulinate  (intracellular)
   Genes: Mesil_2986 or MetaCyc_GJ9Q_3034_MONOMER

21. Nicotinate-nucleotide:dimethylbenzimidazole phospho-D-ribosyltransferase, EC 2.4.2.21
   H(+) + alpha-ribazole 5'-phosphate(2-) + nicotinate ⇌ 5,6-dimethylbenzimidazole + nicotinate beta-D-ribonucleotide  (intracellular)
   Genes: Mesil_3405 or MetaCyc_GJ9Q_3460_MONOMER

22. R05224, EC 6.3.5.9
   2 H2O + 2 ATP + 2 L-glutamine zwitterion + hydrogenobyrinate ⇌ 2 H(+) + 2 ADP + 2 L-glutamate + 2 phosphate + hydrogenobyrinate a,c-diamide  (intracellular)
   Genes: MetaCyc_GJ9Q_3721_MONOMER or MetaCyc_GJ9Q_3249_MONOMER

23. ATP:cob(I)alamin Co-beta-adenosyltransferase, EC 2.5.1.17
   H(+) + ATP + cob(I)alamin ⇌ triphosphate(4-) + adenosylcobalamin  (intracellular)
   Genes: MetaCyc_GJ9Q_1136_MONOMER

24. ATP:cobinamide Cobeta-adenosyltransferase, EC 2.5.1.17
   H(+) + cob(I)inamide + ATP ⇌ triphosphate(4-) + adenosylcobinamide  (intracellular)
   Genes: MetaCyc_GJ9Q_1136_MONOMER

25. R05221, EC 2.7.1.156
   H(+) + ADP + adenosylcobinamide phosphate(1-) ⇌ ATP + adenosylcobinamide  (intracellular)
   Genes: Mesil_3404

26. R06558, EC 2.7.1.156
   H(+) + GTP + adenosylcobinamide ⇌ H(+) + GDP(2-) + adenosylcobinamide phosphate(1-)  (intracellular)
   Genes: Mesil_3404

Subsystem: Porphyrin and chlorophyll metabolism